One subsystem of Path2Models BMID000000141844, a genome-scale metabolic model of Thermovibrio ammonificans (strain DSM 15698 / JCM 12110 / HB-1): 30 reactions and 33 genes.
The model assigns no subsystems; reactions are grouped by the KEGG pathway of their KEGG reaction, so a group may be only a fragment of its pathway. Arrows are two-way because the pipeline did not curate directions.

- H2O + D-glyceraldehyde 3-phosphate + L-tryptophan zwitterion <=> L-serine + (1S,2R)-1-C-(indol-3-yl)glycerol 3-phosphate(2-) in the intracellular. L-serine hydro-lyase [adding 1-C-(indol-3-yl)glycerol 3-phosphate; L-tryptophan and glyceraldehyde-3-phosphate-forming] (EC 4.2.1.20), encoded by Theam_0436 or Theam_1003 or MetaCyc_GI3X_454_MONOMER.
- indole + D-glyceraldehyde 3-phosphate <=> (1S,2R)-1-C-(indol-3-yl)glycerol 3-phosphate(2-) in the intracellular. (1S,2R)-1-C-(indol-3-yl)glycerol 3-phosphate D-glyceraldehyde-3-phosphate-lyase (EC 4.1.2.8, 4.2.1.20), encoded by Theam_0436 or MetaCyc_GI3X_454_MONOMER.
- H(+) + 1-(2-carboxylatophenylamino)-1-deoxy-D-ribulose 5-phosphate(3-) <=> CO(2) + H2O + (1S,2R)-1-C-(indol-3-yl)glycerol 3-phosphate(2-) in the intracellular. 1-(2-Carboxyphenylamino)-1-deoxy-D-ribulose-5-phosphate carboxy-lyase(cyclizing) (EC 4.1.1.48), encoded by Theam_1725 or MetaCyc_GI3X_1784_MONOMER.
- H(+) + prephenate <=> CO(2) + H2O + keto-phenylpyruvate in the intracellular. prephenate hydro-lyase (decarboxylating; phenylpyruvate-forming) (EC 1.3.1.12, 4.2.1.51, 4.2.1.91), encoded by Theam_1596.
- H(+) + L-arogenate(1-) <=> CO(2) + H2O + L-phenylalanine in the intracellular. L-arogenate hydro-lyase (decarboxylating; L-phenylalanine-forming) (EC 4.2.1.51, 4.2.1.91), encoded by Theam_1596.
- prephenate + NAD(+) <=> NADH(2-) + CO(2) + 3-(4-hydroxyphenyl)pyruvate in the intracellular. Prephenate:NAD+ oxidoreductase(decarboxylating) (EC 1.3.1.12, 1.3.1.43, 1.3.1.52), encoded by Theam_0633 or MetaCyc_GI3X_652_MONOMER.
- 2-oxoglutarate + L-tyrosine zwitterion <=> 3-(4-hydroxyphenyl)pyruvate + L-glutamate in the intracellular. L-tyrosine:2-oxoglutarate aminotransferase (EC 2.6.1.1, 2.6.1.5, 2.6.1.57, 2.6.1.9), encoded by Theam_0678 or Theam_0704.
- CO(2) + 3-(4-hydroxyphenyl)pyruvate + NADPH <=> NADP(+) + prephenate in the intracellular. Prephenate:NADP+ oxidoreductase(decarboxylating) (EC 1.3.1.13, 1.3.1.43), encoded by Theam_0633 or MetaCyc_GI3X_652_MONOMER.
- H(+) + NADPH + 3-Dehydroshikimate <=> NADP(+) + shikimate in the intracellular. Shikimate:NADP+ 3-oxidoreductase (EC 1.1.1.25, 1.1.1.282), encoded by Theam_0140 or MetaCyc_GI3X_143_MONOMER.
- H(+) + 3-phosphoshikimate + ADP <=> ATP + shikimate in the intracellular. ATP:shikimate 3-phosphotransferase (EC 2.7.1.71), encoded by Theam_1287 or MetaCyc_GI3X_1318_MONOMER.
- 3-Dehydroshikimate + pyrroloquinoline quinol(3-) <=> pyrroloquinoline quinone + shikimate in the intracellular. Shikimate:pyrroloquinoline-quinone 3-oxidoreductase (EC 1.1.5.8, 1.1.99.25), encoded by Theam_0140.
- H(+) + NADH(2-) + 3-Dehydroshikimate <=> shikimate + NAD(+) in the intracellular. shikimate:NAD+ 3-oxidoreductase (EC 1.1.1.-, 1.1.1.25, 1.1.1.282), encoded by Theam_0140.
- H2O + 2-amino-2,3,7-trideoxy-D-lyxo-hept-6-ulosonate + NAD(+) <=> H(+) + NADH(2-) + NH4(+) + (-)-3-dehydroquinate in the intracellular. R08569 (EC 1.4.1.-, 1.4.1.24), encoded by Theam_1067.
- H2O + 3-Dehydroshikimate <=> (-)-3-dehydroquinate in the intracellular. 3-Dehydroquinate hydro-lyase (EC 4.2.1.10), encoded by Theam_0509 or MetaCyc_GI3X_527_MONOMER.
- (-)-3-dehydroquinate + phosphate <=> 7-phospho-2-dehydro-3-deoxy-D-arabino-heptonate in the intracellular. 2-Dehydro-3-deoxy-D-arabino-heptonate 7-phosphate phosphate-lyase (cyclyzing) (EC 4.2.3.4, 4.6.1.3), encoded by MetaCyc_GI3X_1090_MONOMER.
- H2O + D-erythrose 4-phosphate(2-) + phosphoenolpyruvate <=> 7-phospho-2-dehydro-3-deoxy-D-arabino-heptonate + phosphate in the intracellular. Phosphoenolpyruvate:D-erythrose-4-phosphate C-(1-carboxyvinyl)transferase (phosphate hydrolysing, 2-carboxy-2-oxoethyl-forming) (EC 2.5.1.54, 4.1.2.15), no gene assigned.
- H2O + NAD(+) + L-phenylalanine <=> H(+) + NADH(2-) + NH4(+) + keto-phenylpyruvate in the intracellular. L-phenylalanine:NAD+ oxidoreductase (deaminating) (EC 1.4.1.20, 1.4.1.9), encoded by Theam_0678 or Theam_0704.
- H(+) + anthranilate + H2O + pyruvate <=> NH4(+) + chorismate(2-) in the intracellular. chorismate pyruvate-lyase (amino-accepting; anthranilate-forming) (EC 4.1.3.27), encoded by Theam_0001 or Theam_0239.
- chorismate(2-) + phosphate <=> 5-O-(1-carboxylatovinyl)-3-phosphonatoshikimate in the intracellular. 5-O-(1-Carboxyvinyl)-3-phosphoshikimate phosphate-lyase (chorismate-forming) (EC 4.2.3.5), encoded by Theam_1544 or MetaCyc_GI3X_1586_MONOMER.
- 3-phosphoshikimate + phosphoenolpyruvate <=> 5-O-(1-carboxylatovinyl)-3-phosphonatoshikimate + phosphate in the intracellular. Phosphoenolpyruvate:3-phosphoshikimate 5-O-(1-carboxyvinyl)-transferase (EC 2.5.1.19), encoded by Theam_0514 or MetaCyc_GI3X_532_MONOMER.
- H(+) + anthranilate + pyruvate + L-glutamate <=> chorismate(2-) + L-glutamine zwitterion in the intracellular. Chorismate pyruvate-lyase (amino-accepting) (EC 4.1.3.27), encoded by Theam_0001 or Theam_0239 or MetaCyc_GI3X_245_MONOMER or MetaCyc_GI3X_1_MONOMER or MetaCyc_GI3X_480_MONOMER.
- chorismate(2-) <=> prephenate in the intracellular. Chorismate pyruvatemutase (EC 5.4.99.5), encoded by Theam_1596 or MetaCyc_GI3X_1641_MONOMER.
- H2O + dioxygen + L-phenylalanine <=> NH4(+) + keto-phenylpyruvate + hydrogen peroxide in the intracellular. L-Phenylalanine:oxygen oxidoreductase (deaminating) (EC 1.4.3.2), encoded by Theam_0678 or Theam_0704.
- H(+) + H2O + dioxygen + L-tyrosine zwitterion <=> H(+) + NH4(+) + 3-(4-hydroxyphenyl)pyruvate + hydrogen peroxide in the intracellular. L-Tyrosine:oxygen oxidoreductase (deaminating) (EC 1.4.3.2), encoded by Theam_0678 or Theam_0704.
- pyruvate + L-tyrosine zwitterion <=> 3-(4-hydroxyphenyl)pyruvate + L-alanine zwitterion in the intracellular. L-tyrosine:pyruvate aminotransferase (EC 2.6.1.58), encoded by Theam_0678 or Theam_0704.
- pyruvate + L-phenylalanine <=> keto-phenylpyruvate + L-alanine zwitterion in the intracellular. L-phenylalanine:pyruvate aminotransferase (EC 2.6.1.58), encoded by Theam_0678 or Theam_0704.
- 2-oxoglutarate + L-phenylalanine <=> keto-phenylpyruvate + L-glutamate in the intracellular. L-Phenylalanine:2-oxoglutarate aminotransferase (EC 2.6.1.1, 2.6.1.24, 2.6.1.42, 2.6.1.5, 2.6.1.57, 2.6.1.58, 2.6.1.60, 2.6.1.7, 2.6.1.9), encoded by Theam_0704 or Theam_0678.
- H2O + L-tryptophan zwitterion <=> indole + L-serine in the intracellular. L-serine hydro-lyase (adding indole; L-tryptophan-forming) (EC 4.2.1.122, 4.2.1.20), encoded by Theam_1003 or Theam_0436 or MetaCyc_GI3X_1026_MONOMER or MetaCyc_GI3X_454_MONOMER.
- anthranilate + 5-phosphoribosyl diphosphate <=> diphosphate(3-) + N-(5-phosphonato-beta-D-ribosyl)anthranilate in the intracellular. N-(5-Phospho-D-ribosyl)anthranilate:pyrophosphate phosphoribosyl-transferase (EC 2.4.2.18), encoded by Theam_0885 or MetaCyc_GI3X_908_MONOMER.
- N-(5-phosphonato-beta-D-ribosyl)anthranilate <=> 1-(2-carboxylatophenylamino)-1-deoxy-D-ribulose 5-phosphate(3-) in the intracellular. N-(5-Phospho-beta-D-ribosyl)anthranilate ketol-isomerase (EC 5.3.1.24), encoded by Theam_0657 or MetaCyc_GI3X_676_MONOMER.

Genes: Theam_0436, Theam_1003, MetaCyc_GI3X_454_MONOMER, Theam_0678, Theam_0704, Theam_1544, MetaCyc_GI3X_1586_MONOMER, MetaCyc_GI3X_1026_MONOMER, Theam_1725, MetaCyc_GI3X_1784_MONOMER, Theam_0657, MetaCyc_GI3X_676_MONOMER, Theam_0885, MetaCyc_GI3X_908_MONOMER, Theam_0001, Theam_0239, MetaCyc_GI3X_245_MONOMER, MetaCyc_GI3X_1_MONOMER, MetaCyc_GI3X_480_MONOMER, Theam_1596, MetaCyc_GI3X_1641_MONOMER, Theam_0633, MetaCyc_GI3X_652_MONOMER, Theam_0514, MetaCyc_GI3X_532_MONOMER, Theam_1287, MetaCyc_GI3X_1318_MONOMER, Theam_0140, MetaCyc_GI3X_143_MONOMER, Theam_0509, MetaCyc_GI3X_527_MONOMER, Theam_1067, MetaCyc_GI3X_1090_MONOMER

Subsystem: Phenylalanine, tyrosine and tryptophan biosynthesis